AGORA2 Salmonella enterica subsp enterica serovar Agona str 38 O 03: Squalene and cholesterol synthesis
Organism: Salmonella enterica subsp enterica serovar Agona str 38 O 03
4 reactions and 7 genes.

1. Diphosphomevalonate Decarboxylase, Cytosol
   (R)-5-Diphosphomevalonate + ATP -> ADP + CO2 + Isopentenyl diphosphate + phosphate  (cytosol)
   Genes: WP_000137618.1

2. Isopentenyl-Diphosphate D-Isomerase, EC 5.3.3.2
   Isopentenyl diphosphate <-> Dimethylallyl diphosphate  (cytosol)
   Genes: SA38_RS09650 or WP_000133992.1

3. (2E,6E)-farnesyl-diphosphate diphosphate-lyase(alpha-farnesene-forming)
   Farnesyl diphosphate <-> alpha-Farnesene + Diphosphate  (cytosol)
   Genes: SA38_RS08020 or WP_000918457.1

4. Mevalonate Kinase (ATP) Cytosol
   ATP + (R)-mevalonate -> (R)-5-phosphonatomevalonate(3-) + ADP + H+  (cytosol)
   Genes: SA38_RS22705 or WP_001219283.1

Genes: WP_000137618.1, SA38_RS08020, WP_000918457.1, SA38_RS09650, WP_000133992.1, SA38_RS22705, WP_001219283.1